Heme synthesis in Staphylococcus epidermidis M23864W2grey
Subsystem of AGORA2 Staphylococcus epidermidis M23864W2grey, a genome-scale metabolic model of Staphylococcus epidermidis M23864W2grey, version 2.01. It holds 10 reactions and 10 genes.

- L-Glutamate 1-semialdehyde ⇌ 5-Amino-4-oxopentanoate in the cytosol. glutamate-1-semialdehyde aminotransferase (EC 5.4.3.8), encoded by HMPREF0794_RS00735 or HMPREF0794_RS10500.
- 2 5-Amino-4-oxopentanoate → 2 H2O + H+ + Porphobilinogen in the cytosol. Porphobilinogen Synthase (EC 4.2.1.24), encoded by HMPREF0794_RS10505.
- H2O + 4 Porphobilinogen → Hydroxymethylbilane + 4 Ammonium in the cytosol. Hydroxymethylbilane Synthase (EC 2.5.1.61, 4.3.1.8), encoded by HMPREF0794_RS10515.
- Hydroxymethylbilane → H2O + Uroporphyrinogen III in the cytosol. Uroporphyrinogen-Iii Synthase (EC 4.2.1.75), encoded by HMPREF0794_RS10510.
- 4 H+ + Uroporphyrinogen III → 4 CO2 + Coproporphyrinogen III in the cytosol. Uroporphyrinogen Decarboxylase (Uroporphyrinogen Iii) (EC 4.1.1.37), encoded by HMPREF0794_RS11405.
- Coproporphyrinogen III + 2 H+ + O2 → 2 CO2 + 2 H2O + Protoporphyrinogen IX in the cytosol. Coproporphyrinogen Oxidase (O2 Required) (EC 1.3.3.3), encoded by HMPREF0794_RS10160.
- 3 O2 + 2 Protoporphyrinogen IX → 6 H2O + 2 Protoporphyrin in the cytosol. protoporphyrin hydrolase (EC 1.3.3.4), encoded by HMPREF0794_RS11395.
- Fe2+ + Protoporphyrin → 2 H+ + Protoheme in the cytosol. Ferrochelatase, Cytosol, encoded by HMPREF0794_RS11400.
- Farnesyl diphosphate + H2O + Protoheme → Heme O + Diphosphate in the cytosol. Heme O synthase (EC 2.5.1.-), encoded by HMPREF0794_RS08030.
- UroporphyrinogenI + 4 H+ → 4 CO2 + Coproporphyrinogen I in the cytosol. uroporphyrinogen decarboxylase (uroporphyrinogen I) (EC 4.1.1.37), encoded by HMPREF0794_RS11405.

Genes: HMPREF0794_RS10160, HMPREF0794_RS11400, HMPREF0794_RS00735, HMPREF0794_RS10500, HMPREF0794_RS08030, HMPREF0794_RS10515, HMPREF0794_RS10505, HMPREF0794_RS11395, HMPREF0794_RS10510, HMPREF0794_RS11405